1262925.0 (lanl/friendlyNets): Vitamin B6 metabolism
Organism: Prevotella sp. CAG:386
6 reactions and 4 genes.
The model file names no subsystems; reactions are grouped by the subsystem or pathway that their identifiers have in BiGG, VMH, KEGG or MetaCyc, so a group may be only a fragment of its pathway.

1. NAD-dependent threonine 4-phosphate dehydrogenase, EC 1.1.1.262
   4-(Phosphonooxy)-threonine + NAD <-> 2-Amino-3-oxo-4-phosphonooxybutyrate + NADH + H+  (cytosol)
   Genes: CDC24215.1

2. ATP:pyridoxal 5'-phosphotransferase, EC 2.7.1.35
   Pyridoxal + ATP -> Pyridoxal phosphate + ADP + H+  (cytosol)
   Genes: CDC24962.1

3. O-Phospho-4-hydroxy-L-threonine phospho-lyase (adding water), EC 4.2.3.1
   H2O + 4-(Phosphonooxy)-threonine -> 4-Hydroxy-L-threonine + Phosphate  (cytosol)
   Genes: CDC27501.1

4. ATP:pyridoxine 5'-phosphotransferase, EC 2.7.1.-, 2.7.1.35
   Pyridoxol + ATP -> Pyridoxine phosphate + ADP + H+  (cytosol)
   Genes: CDC24962.1

5. ATP:pyridoxal 5'-phosphotransferase, EC 2.7.1.35
   PM + ATP -> Pyridoxamine phosphate + ADP + H+  (cytosol)
   Genes: CDC24962.1

6. O-Phospho-4-hydroxy-L-threonine:2-oxoglutarate aminotransferase, EC 2.6.1.52
   2-Oxoglutarate + 4-(Phosphonooxy)-threonine <-> 2-Oxo-3-hydroxy-4-phosphobutanoate + L-Glutamate  (cytosol)
   Genes: CDC26690.1

Genes: CDC24215.1, CDC24962.1, CDC27501.1, CDC26690.1